# Starch and sucrose metabolism - Escherichia coli K-12 DH10B
KEGG pathway ecd00500
Organism: Escherichia coli K-12 DH10B (Prokaryotes > Bacteria > Enterobacteria > Escherichia)
Derived from the reference map by orthology, which does not show that the pathway is active here.
Class: Metabolism > Carbohydrate metabolism

Glycogen biosynthesis, glucose-1P => glycogen/starch (module M00854, complete in this genome):
Step 1: D-Glucose 1-phosphate => UDP-glucose. UTP + D-Glucose 1-phosphate <=> Diphosphate + UDP-glucose (R00289, EC 2.7.7.9). Catalysed by UTP--glucose-1-phosphate uridylyltransferase: galU (ECDH10B_1296), galF (ECDH10B_2192).
Step 2: UDP-glucose => Amylose. Reaction R00292. No gene is listed for this step.
Step 3: From the substrate of step 1: D-Glucose 1-phosphate => ADP-glucose. ATP + D-Glucose 1-phosphate <=> Diphosphate + ADP-glucose (R00948, EC 2.7.7.27). Catalysed by glucose-1-phosphate adenylyltransferase: glgC (ECDH10B_3604).
Step 4: ADP-glucose => Amylose. ADP-glucose + Amylose <=> ADP + Amylose (R02421, EC 2.4.1.21). Catalysed by starch synthase: glgA (ECDH10B_3603).
Step 5: Amylose <=> Starch (R02110, EC 2.4.1.18). Catalysed by 1,4-alpha-glucan branching enzyme: glgB (ECDH10B_3606).

Glycogen degradation, glycogen => glucose-6P (module M00855, complete in this genome):
Step 1: Starch => D-Glucose 1-phosphate. Starch + Orthophosphate <=> Amylose + D-Glucose 1-phosphate (R02111, EC 2.4.1.1). Catalysed by glycogen phosphorylase: malP (ECDH10B_3592), glgP (ECDH10B_3602); 4-alpha-glucanotransferase: malQ (ECDH10B_3591); glycogen debranching enzyme: glgX (ECDH10B_3605).
Step 2: D-Glucose 1-phosphate <=> D-Glucose 6-phosphate (R08639, EC 5.4.2.2). Catalysed by phosphoglucomutase: pgm (ECDH10B_0753).

Further reactions:
D-Glucose => D-Glucose 6-phosphate. ATP + D-Glucose <=> ADP + D-Glucose 6-phosphate (R00299, EC 2.7.1.2). Catalysed by glucokinase: glk (ECDH10B_2553).
alpha,alpha-Trehalose => D-Glucose. alpha,alpha-Trehalose + H2O <=> 2 D-Glucose (R00010, EC 3.2.1.28). Catalysed by alpha,alpha-trehalase: treA (ECDH10B_1250), treF (ECDH10B_3696).
beta-D-Glucose 1-phosphate <=> D-Glucose 6-phosphate (R11310, EC 5.4.2.6). Catalysed by beta-phosphoglucomutase: ycjU (ECDH10B_1434).
D-Glucose 6-phosphate <=> D-Fructose 6-phosphate (R00771, EC 5.3.1.9). Catalysed by glucose-6-phosphate isomerase: pgi (ECDH10B_4214).
UDP-glucose + D-Glucose 6-phosphate => alpha,alpha'-Trehalose 6-phosphate. UDP-glucose + alpha-D-Glucose 6-phosphate <=> UDP + alpha,alpha'-Trehalose 6-phosphate (R02737, EC 2.4.1.15). Catalysed by trehalose 6-phosphate synthase: otsA (ECDH10B_2037).
alpha,alpha'-Trehalose 6-phosphate => D-Glucose + D-Glucose 6-phosphate. H2O + alpha,alpha'-Trehalose 6-phosphate <=> D-Glucose + D-Glucose 6-phosphate (R00837, EC 3.2.1.93). Catalysed by trehalose-6-phosphate hydrolase: treC (ECDH10B_4434).
alpha,alpha'-Trehalose 6-phosphate => alpha,alpha-Trehalose. alpha,alpha'-Trehalose 6-phosphate + H2O <=> alpha,alpha-Trehalose + Orthophosphate (R02778, EC 3.1.3.12). Catalysed by trehalose 6-phosphate phosphatase: otsB (ECDH10B_2038).
alpha,alpha-Trehalose => alpha,alpha'-Trehalose 6-phosphate. alpha,alpha-Trehalose + Protein N(pi)-phospho-L-histidine <=> alpha,alpha'-Trehalose 6-phosphate + Protein histidine (R02780, EC 2.7.1.201). Catalysed by sugar PTS system EIIA component: crr (ECDH10B_2582); trehalose PTS system EIIBC or EIIBCA component: treB (ECDH10B_4435).
Cellobiose => D-Glucose. Cellobiose + H2O <=> 2 D-Glucose (R00306, EC 3.2.1.21). Catalysed by beta-glucosidase: bglX (ECDH10B_2288).
Cellobiose => 6-Phospho-beta-D-glucosyl-(1,4)-D-glucose. Protein N(pi)-phospho-L-histidine + Cellobiose <=> Protein histidine + 6-Phospho-beta-D-glucosyl-(1,4)-D-glucose (R11172, EC 2.7.1.205). Catalysed by cellobiose PTS system EIIA component: chbA (ECDH10B_1874); cellobiose PTS system EIIB component: chbB (ECDH10B_1876); cellobiose PTS system EIIC component: chbC (ECDH10B_1875).
6-Phospho-beta-D-glucosyl-(1,4)-D-glucose => D-Glucose 6-phosphate + D-Glucose. 6-Phospho-beta-D-glucosyl-(1,4)-D-glucose + H2O <=> D-Glucose + D-Glucose 6-phosphate (R00839, EC 3.2.1.86). Catalysed by 6-phospho-beta-glucosidase: chbF (ECDH10B_1872); 6-phospho-beta-glucosidase: ascB (ECDH10B_2884), bglA (ECDH10B_3075), bglB (ECDH10B_3908).
Cellodextrin => Cellobiose + D-Glucose. Cellodextrin + (n-2) H2O <=> (n-2) D-Glucose + Cellobiose (R02887, EC 3.2.1.21). Catalysed by beta-glucosidase: bglX.
Starch <=> Dextrin + Maltose (R02112, EC 3.2.1.1). Catalysed by alpha-amylase: amyA (ECDH10B_2068), malS (ECDH10B_3752).
Maltose => D-Glucose. Maltose + H2O <=> 2 D-Glucose (R00028, EC 3.2.1.20). Catalysed by alpha-glucosidase: malZ (ECDH10B_0359).
Maltose => Maltose 6'-phosphate. Protein N(pi)-phospho-L-histidine + Maltose <=> Protein histidine + Maltose 6'-phosphate (R04111, EC 2.7.1.208). Catalysed by sugar PTS system EIIA component: crr; maltose/glucose PTS system EIICB component: malX (ECDH10B_1754).
Maltose => D-Glucose + Amylose. Amylose + n D-Glucose <=> n Maltose (R05196, EC 2.4.1.25). Catalysed by 4-alpha-glucanotransferase: malQ.
Maltodextrin => Maltose. Maltodextrin + H2O <=> Maltose (R11262, EC 3.2.1.1). Catalysed by alpha-amylase: amyA, malS.
Sucrose => D-Glucose + D-Fructose. Sucrose + H2O <=> D-Fructose + D-Glucose (R00801, EC 3.2.1.20). Catalysed by alpha-glucosidase: malZ.
D-Fructose => D-Fructose 6-phosphate. ATP + D-Fructose <=> ADP + D-Fructose 6-phosphate (R00760, EC 2.7.1.4). Catalysed by fructokinase: mak (ECDH10B_0351).
UDP-glucose => Cellulose. UDP-glucose + Cellulose <=> UDP + Cellulose (R02889, EC 2.4.1.12). Catalysed by cellulose synthase (UDP-forming): bcsA (ECDH10B_3710).
beta-D-Glucoside => D-Glucose. beta-D-Glucoside + H2O <=> D-Glucose + ROH (R03527, EC 3.2.1.21). Catalysed by beta-glucosidase: bglX.

Modules complete in this genome:
Glycogen degradation, glycogen => glucose-6P (M00855)
Glycogen biosynthesis, glucose-1P => glycogen/starch (M00854)
